Model Exported from COBRA Toolbox (emilpaulitz/PCM): MetaCyc:pentose phosphate pathway (oxidative branch) I
Organism: an organism or community that the file does not name
5 reactions and 5 genes.

1. D-glucose-6-phosphate:NADP+ 1-oxidoreductase (R00835_EXP_1), EC 1.1.1.49
   NADP+ + D-Glucose 6-phosphate + 0.00467452 prot_G00036 -> NADPH + 3 H+, proton + Glucono-delta-lactone-6-phosphate  (chloroplast)
   Genes: ATYo_0_1G18360

2. 6-Phosphogluconolactonase (6PGL_h), EC 3.1.1.31
   H2O, water + Glucono-delta-lactone-6-phosphate + 0.00244887 prot_G01413 -> H+, proton + 6-Phospho-D-gluconate  (chloroplast)
   Genes: ATYo_0_5G31130

3. D-glucose-6-phosphate:NADP+ 1-oxidoreductase (R00835_EXP_2), EC 1.1.1.49
   NADP+ + D-Glucose 6-phosphate + 0.00448611 prot_G00349 -> NADPH + 3 H+, proton + Glucono-delta-lactone-6-phosphate  (chloroplast)
   Genes: ATYo_0_1G32760

4. D-glucose-6-phosphate:NADP+ 1-oxidoreductase (R00835_EXP_3), EC 1.1.1.49
   NADP+ + D-Glucose 6-phosphate + 0.00447468 prot_G01309 -> NADPH + 3 H+, proton + Glucono-delta-lactone-6-phosphate  (chloroplast)
   Genes: ATYo_0_5G20890

5. D-glucose-6-phosphate:NADP+ 1-oxidoreductase (R00835_EXP_4), EC 1.1.1.49
   NADP+ + D-Glucose 6-phosphate + 0.0043669 prot_G01450 -> NADPH + 3 H+, proton + Glucono-delta-lactone-6-phosphate  (chloroplast)
   Genes: ATYo_0_5G36250

Genes: ATYo_0_5G31130, ATYo_0_1G18360, ATYo_0_1G32760, ATYo_0_5G20890, ATYo_0_5G36250